EMBL GEMs Haemophilus sputorum CCUG 13788: Glutamate metabolism
Organism: Haemophilus sputorum CCUG 13788
4 reactions and 3 genes.
The model file names no subsystems; reactions are grouped by the subsystem or pathway that their identifiers have in BiGG, VMH, KEGG or MetaCyc, so a group may be only a fragment of its pathway.

reaction | equation | compartment | EC | gene rule | PMID
GLNS: Glutamine synthetase | ATP + L-Glutamate + Ammonium => ADP + L-Glutamine + H+ + Phosphate | cytosol | 6.3.1.2 | WP_007525713.1 | -
GLUN: Glutaminase | L-Glutamine + H2O => L-Glutamate + Ammonium | cytosol | 6.3.5.5 | WP_007523911.1 | -
GLUDxi: Glutamate dehydrogenase  NAD | L-Glutamate + H2O + NAD+ => 2-Oxoglutarate + H+ + NADH + Ammonium | cytosol | 1.4.1.4 | WP_010129896.1 | -
GLUDy: Glutamate dehydrogenase (NADP) | L-Glutamate + H2O + NADP+ <=> 2-Oxoglutarate + H+ + NADPH + Ammonium | cytosol | 1.4.1.4 | WP_010129896.1 | -